One subsystem of phaeogem Ectocarpus sp2 MALE, a genome-scale metabolic model of Ectocarpus: 6 reactions and 10 genes.

1. Acetate:CoA ligase (AMP-forming)
   CoA + acetate + ATP <=> acetyl-CoA + diphosphate + AMP  (cytosol)
   Genes: (Ecto_sp2_M_contig15954_3841_1) or (Ecto_sp2_M_contig4325_10404_1) or (Ecto_sp2_M_contig2059_5660_1)

2. ATP:acetate phosphotransferase
   ATP + acetate <=> ADP + acetyl phosphate  (cytosol)
   Genes: Ecto_sp2_M_contig340_8876_1

3. Formate:tetrahydrofolate ligase (ADP-forming)
   a tetrahydrofolate + ATP + formate => an N10-formyltetrahydrofolate + ADP + phosphate  (cytosol)
   Genes: (Ecto_sp2_M_contig3882_9725_1) or (Ecto_sp2_M_contig12122_1604_1) or (Ecto_sp2_M_contig7745_14744_1 and Ecto_sp2_M_contig1646_4069_1)

4. 5,10-Methenyltetrahydrofolate 5-hydrolase(decyclizing)
   a 5,10-methenyltetrahydrofolate + H2O <=> an N10-formyltetrahydrofolate + H+  (cytosol)
   Genes: (Ecto_sp2_M_contig7745_14744_1 and Ecto_sp2_M_contig1646_4069_1) or (Ecto_sp2_M_contig3882_9725_1) or (Ecto_sp2_M_contig12122_1604_1)

5. glycine synthase
   glycine + a tetrahydrofolate + NAD+ <=> a 5,10-methylenetetrahydrofolate + ammonium + CO2 + NADH  (cytosol)
   Genes: Ecto_sp2_M_contig4683_10919_1

6. 5,10-methylenetetrahydrofolate:NADP+ oxidoreductase
   a 5,10-methylenetetrahydrofolate + NADP+ <=> a 5,10-methenyltetrahydrofolate + NADPH  (cytosol)
   Genes: (Ecto_sp2_M_contig3882_9725_1) or (Ecto_sp2_M_contig12122_1604_1) or (Ecto_sp2_M_contig7745_14744_1 and Ecto_sp2_M_contig1646_4069_1) or (Ecto_sp2_M_contig8365_15367_1)

Genes: Ecto_sp2_M_contig15954_3841_1, Ecto_sp2_M_contig4325_10404_1, Ecto_sp2_M_contig2059_5660_1, Ecto_sp2_M_contig340_8876_1, Ecto_sp2_M_contig3882_9725_1, Ecto_sp2_M_contig12122_1604_1, Ecto_sp2_M_contig7745_14744_1, Ecto_sp2_M_contig1646_4069_1, Ecto_sp2_M_contig4683_10919_1, Ecto_sp2_M_contig8365_15367_1

Subsystem: reductive glycine pathway of autotrophic CO2 fixation